Selenoamino acid metabolism in Klebsiella pneumoniae UHKPC05
Subsystem of AGORA2 Klebsiella pneumoniae UHKPC05, a genome-scale metabolic model of Klebsiella pneumoniae UHKPC05, version 2.01. It holds 5 reactions and 9 genes.
Reactions are grouped by the subsystem they have in other AGORA2 strains.

reaction | equation | compartment | EC | gene rule | PMID
Cystathionine Gamma-Lyase | H2O + selenomethionine ⇌ 2-Oxobutanoate + Methaneselenol + Ammonium | cytoplasm | 4.4.1.1 | 1284790.3.4239.peg | -
Se-Adenosylselenohomocysteine Hydrolase | H2O + Se-Adenosylselenohomocysteine → Adenosine + Selenohomocysteine | cytoplasm | 3.3.1.1 | Y968_RS13265 or WP_002890202.1 or WP_002893884.1 | -
Selanocystathionine Beta-Synthase | Selenohomocysteine + L-serine → H2O + Selenocystathionine | cytoplasm | 4.2.1.22 | Y968_RS04080 or WP_004150913.1 | -
Selenophosphate Synthase | ATP + H2O + Selenide → AMP + phosphate + Selenophosphate | cytoplasm | 2.7.9.3 | Y968_RS18365 or WP_002920552.1 | -
selenocysteine synthase | Selenophosphate + L-Seryl-tRNA(Sec) → H+ + phosphate + L-Selenocysteinyl-tRNA(Sec) | cytoplasm | 2.9.1.1 | WP_004151211.1 | -

Genes: 1284790.3.4239.peg, Y968_RS13265, WP_002890202.1, WP_002893884.1, WP_004151211.1, Y968_RS04080, WP_004150913.1, Y968_RS18365, WP_002920552.1